Pathway: Monobactam biosynthesis - Aminobacter sp. Y103A
KEGG pathway amis00261
Organism: Aminobacter sp. Y103A (Prokaryotes > Bacteria > Alphaproteobacteria > Aminobacter)
Projected from a reference pathway through KEGG orthologs, so not all of it need apply to this organism.
Class: Metabolism > Biosynthesis of other secondary metabolites

[Reactions]
* L-Aspartate => 4-Phospho-L-aspartate. ATP + L-Aspartate <=> ADP + 4-Phospho-L-aspartate (R00480, EC 2.7.2.4). Catalysed by aspartate kinase: Amn_45530, Amn_pa02010.
* Sulfate => Adenylyl sulfate. ATP + Sulfate <=> Diphosphate + Adenylyl sulfate (R00529, EC 2.7.7.4). Catalysed by bifunctional enzyme CysN/CysC: Amn_16910; sulfate adenylyltransferase subunit 2: Amn_16900.
* Pyruvate + L-Aspartate 4-semialdehyde => (2S,4S)-4-Hydroxy-2,3,4,5-tetrahydrodipicolinate. L-Aspartate 4-semialdehyde + Pyruvate <=> (2S,4S)-4-Hydroxy-2,3,4,5-tetrahydrodipicolinate + H2O (R10147, EC 4.3.3.7). Catalysed by 4-hydroxy-tetrahydrodipicolinate synthase: Amn_15150, Amn_18100, Amn_13160, Amn_24880, Amn_39640, Amn_pa03570.
* (2S,4S)-4-Hydroxy-2,3,4,5-tetrahydrodipicolinate => 2,3,4,5-Tetrahydrodipicolinate. 2,3,4,5-Tetrahydrodipicolinate + NAD+ + H2O <=> (2S,4S)-4-Hydroxy-2,3,4,5-tetrahydrodipicolinate + NADH + H+ (R04198, EC 1.17.1.8). Catalysed by 4-hydroxy-tetrahydrodipicolinate reductase: Amn_01010, Amn_29680.
* (2S,4S)-4-Hydroxy-2,3,4,5-tetrahydrodipicolinate => 2,3,4,5-Tetrahydrodipicolinate. 2,3,4,5-Tetrahydrodipicolinate + NADP+ + H2O <=> (2S,4S)-4-Hydroxy-2,3,4,5-tetrahydrodipicolinate + NADPH + H+ (R04199, EC 1.17.1.8). Catalysed by 4-hydroxy-tetrahydrodipicolinate reductase: Amn_01010, Amn_29680.

[Other genes on the map]
* Amn_53820: aspartate-semialdehyde dehydrogenase [K00133; EC 1.2.1.11]
